Selenocompound metabolism in [Clostridium] sp. 42 12 & CAG:75 (metagenomic species pangenome msp_0194)
Subsystem of Gut microbiome atlas model msp_0194, a genome-scale metabolic model of [Clostridium] sp. 42 12 & CAG:75 (metagenomic species pangenome msp_0194). It holds 6 reactions.
The model file names no subsystems; reactions are grouped by the subsystem or pathway that their identifiers have in BiGG, VMH, KEGG or MetaCyc, so a group may be only a fragment of its pathway.

1. Selenomethionine methanethiol-lyase (deaminating) (rxn03263), EC 4.4.1.11
   H2O + Selenomethionine <-> NH3 + 2-Oxobutyrate + Methaneselenol  (cytosol)

2. ATP:sulfate adenylyltransferase (rxn03373), EC 2.7.7.4
   ATP + Selenate <-> PPi + Adenylylselenate  (cytosol)

3. O-Succinyl-L-homoserine succinate-lyase (adding cysteine) (rxn03383), EC 2.5.1.48
   Selenocysteine + O-Succinylhomoserine <-> Succinate + H+ + Selenocystathionine  (cytosol)

4. Selenocystathionine L-homocysteine-lyase (deaminating) (rxn03379), EC 4.4.1.8
   H2O + Selenocystathionine -> NH3 + Pyruvate + Selenohomocysteine  (cytosol)

5. O-Phosphorylhomoserine succinate-lyase (adding cysteine) (rxn06820), EC 2.5.1.48
   Selenocysteine + O-Phosphorylhomoserine <-> Phosphate + H+ + Selenocystathionine  (cytosol)

6. Hydrogen selenide:NADP+ oxidoreductase (rxn11571), EC 1.8.1.-
   3 NADPH + 3 H+ + Selenite -> 3 H2O + 3 NADP + Selenide  (cytosol)